699035.5 (emmamglass/PATHGENN): Fluorobenzoate degradation
Organism: Clostridioides difficile M120
3 reactions and 3 genes.
The model file names no subsystems; reactions are grouped by the subsystem or pathway that their identifiers have in BiGG, VMH, KEGG or MetaCyc, so a group may be only a fragment of its pathway.
Gene identifiers with a prefix, such as psuu:Psuf_018500, appear to be sequence matches in KEGG and can belong to other species.

- 4-Fluoromuconolactone => 3-Fluoro-cis,cis-muconate + H+ in the cytosol. 4-fluoromuconolactone lyase (decyclizing) (EC 5.5.1.1), encoded by psuu:Psuf_018500.
- 5-Fluoromuconolactone + H2O <=> F- + 2 H+ + Maleylacetate in the cytosol. 5-fluoromuconolactone lactonohydrolase (EC 3.1.1.45), encoded by pla:Plav_2252 or bmu:Bmul_4825.
- H2O + 4-Fluoromuconolactone <=> 2 H+ + F- + Maleylacetate in the cytosol. 4-fluoromuconolactone lactonohydrolase (EC 3.1.1.45), encoded by pla:Plav_2252 or bmu:Bmul_4825.

Genes: psuu:Psuf_018500, pla:Plav_2252, bmu:Bmul_4825